Steroid hormone biosynthesis in Bacillus cereus (strain AH820)
Subsystem of Path2Models BMID000000140499, a genome-scale metabolic model of Bacillus cereus (strain AH820). It holds 3 reactions and 2 genes.
The model assigns no subsystems; reactions are grouped by the KEGG pathway of their KEGG reaction, so a group may be only a fragment of its pathway. Arrows are two-way because the pipeline did not curate directions.

1. Testosterone:NADP+ 17-oxidoreductase, EC 1.1.1.239, 1.1.1.51, 1.1.1.62, 1.1.1.63, 1.1.1.64
   H(+) + androstenedione + NADPH <=> testosterone + NADP(+)  (intracellular)
   Genes: MetaCyc_GHSL_3260_MONOMER
   KEGG R01838

2. Androsterone:NADP+ oxidoreductase, EC 1.1.1.209, 1.1.1.213, 1.1.1.50
   H(+) + 5alpha-androstane-3,17-dione + NADPH <=> NADP(+) + androsterone  (intracellular)
   Genes: MetaCyc_GHSL_4134_MONOMER
   KEGG R02477

3. Pregnenolone:NAD+ 3-oxidoreductase, EC 1.1.1.145, 1.1.1.51, 5.3.3.1
   H(+) + NADH(2-) + progesterone <=> pregnenolone + NAD(+)  (intracellular)
   Genes: MetaCyc_GHSL_3260_MONOMER
   KEGG R02216